One subsystem of Path2Models BMID000000140767, a genome-scale metabolic model of Methylobacterium radiotolerans (strain ATCC 27329 / DSM 1819 / JCM 2831): 6 reactions and 17 genes.
The model assigns no subsystems; reactions are grouped by the KEGG pathway of their KEGG reaction, so a group may be only a fragment of its pathway. Arrows are two-way because the pipeline did not curate directions.

reaction | equation | compartment | EC | gene rule | PMID
5,10-Methylenetetrahydrofolate:glycine hydroxymethyltransferase | (6R)-5,10-methylenetetrahydrofolate + H2O + glycine <=> L-serine + (6S)-5,6,7,8-tetrahydrofolate | intracellular | 2.1.2.1 | glyA or MetaCyc_GJB5_9_MONOMER or MetaCyc_GJB5_4001_MONOMER | -
(5-Glutamyl)-peptide:amino-acid 5-glutamyltransferase | H2O + gamma-Glutamyl-beta-cyanoalanine <=> H(+) + 3-cyano-L-alaninate + L-glutamate | intracellular | 2.3.2.2 | MRAD2831_RS32610 or MRAD2831_RS36325 or ggt or MRAD2831_RS57090 | -
gamma-Glutamyl-beta-aminopropiononitrile amidohydrolase | H2O + gamma-glutamyl-beta-aminopropiononitrile <=> β-aminopropionitrile + L-glutamate | intracellular | 2.3.2.2 | MRAD2831_RS32610 or MRAD2831_RS36325 or ggt or MRAD2831_RS57090 | -
Formamide amidohydrolase | formamide + H2O <=> NH4(+) + formate | intracellular | 3.5.1.49 | fmdA or MetaCyc_GJB5_500_MONOMER or MetaCyc_GJB5_3355_MONOMER or MetaCyc_GJB5_4462_MONOMER or MetaCyc_GJB5_5570_MONOMER | -
L-Asparagine amidohydrolase | NH4(+) + L-aspartate(1-) <=> L-asparagine zwitterion + H2O | intracellular | 3.5.1.1, 3.5.1.38, 3.5.5.4 | MRAD2831_RS51975 or MRAD2831_RS48980 or MRAD2831_RS47820 or MetaCyc_GJB5_4076_MONOMER | -
L-aspartate:ammonia ligase (AMP-forming) | H(+) + diphosphate(3-) + AMP + L-asparagine zwitterion <=> NH4(+) + ATP + L-aspartate(1-) | intracellular | 6.3.1.1, 6.3.5.4 | MRAD2831_RS47820 or MRAD2831_RS48980 or MRAD2831_RS51975 or MetaCyc_GJB5_3225_MONOMER | -

Subsystem: Cyanoamino acid metabolism